SRR22360819_bin.12 (ParkinsonLab/Chicken_microbiome), a genome-scale metabolic model of an organism or community that the file does not name: subsystems with one or two reactions (part 2 of 2)

4-nitrotoluene degradation I
1. Benzaldehyde:NAD+ oxidoreductase (rxn01032_c0), EC 1.2.1.28
   H2O + NAD + Benzaldehyde <=> 2 H+ + NADH + Benzoate  (cytosol)
   Genes: k141_101251_554_1828
2. 3,4-Dihydroxyphenylacetaldehyde:NAD+ oxidoreductase (rxn02364_c0), EC 1.2.1.3, 1.1.1.70
   H2O + NAD + Protocatechuatealdehyde <=> 2 H+ + NADH + Homoprotocatechuate  (cytosol)
   Genes: k141_101251_548_1915

p-cymene degradation to p-cumate
1. Benzaldehyde:NAD+ oxidoreductase (rxn01032_c0), EC 1.2.1.28
   H2O + NAD + Benzaldehyde <=> 2 H+ + NADH + Benzoate  (cytosol)
   Genes: k141_101251_554_1828
2. 3,4-Dihydroxyphenylacetaldehyde:NAD+ oxidoreductase (rxn02364_c0), EC 1.2.1.3, 1.1.1.70
   H2O + NAD + Protocatechuatealdehyde <=> 2 H+ + NADH + Homoprotocatechuate  (cytosol)
   Genes: k141_101251_548_1915

(-)-dehydrodiconiferyl alcohol degradation
1. Benzaldehyde:NAD+ oxidoreductase (rxn01032_c0), EC 1.2.1.28
   H2O + NAD + Benzaldehyde <=> 2 H+ + NADH + Benzoate  (cytosol)
   Genes: k141_101251_554_1828
2. 3,4-Dihydroxyphenylacetaldehyde:NAD+ oxidoreductase (rxn02364_c0), EC 1.2.1.3, 1.1.1.70
   H2O + NAD + Protocatechuatealdehyde <=> 2 H+ + NADH + Homoprotocatechuate  (cytosol)
   Genes: k141_101251_548_1915

L-threonine biosynthesis
1. O-phospho-L-homoserine phosphate-lyase (adding water;L-threonine-forming) (rxn01069_c0), EC 4.2.3.1
   H2O + O-Phospho-L-homoserine <=> Phosphate + L-Threonine  (cytosol)
   Genes: k141_154954_27258_25945
2. O-Phospho-4-hydroxy-L-threonine phospho-lyase (adding water) (rxn03446_c0), EC 4.2.3.1
   H2O + 4-(Phosphonooxy)-threonine <=> Phosphate + 4-Hydroxy-L-threonine  (cytosol)
   Genes: k141_154954_27258_25945

UDP-beta-L-arabinose biosynthesis I (from UDP-alpha-D-xylose)
1. UDP-L-arabinose 4-epimerase (rxn01075_c0), EC 5.1.3.5
   UDP-L-arabinose <=> UDP-xylose  (cytosol)
   Genes: k141_19502_1673_702

formaldehyde assimilation I (serine pathway)
1. 2-Phospho-D-glycerate 2,3-phosphomutase (rxn01106_c0), EC 5.4.2.12
   2-Phospho-D-glycerate <=> 3-Phosphoglycerate  (cytosol)
   Genes: k141_37381_5095_3908

photorespiration II
1. 2-Phospho-D-glycerate 2,3-phosphomutase (rxn01106_c0), EC 5.4.2.12
   2-Phospho-D-glycerate <=> 3-Phosphoglycerate  (cytosol)
   Genes: k141_37381_5095_3908

pentose phosphate pathway (non-oxidative branch)
1. D-Ribulose-5-phosphate 3-epimerase (rxn01116_c0), EC 5.1.3.1
   D-Ribulose5-phosphate <=> D-Xylulose5-phosphate  (cytosol)
   Genes: k141_7305_3049_2411
2. Ribulose Phosphate 3 Epimerase (rxn33862_c0), EC 5.1.3.1
   L-ribulose-5-phosphate <=> L-Xylulose 5-phosphate  (cytosol)
   Genes: k141_7305_3049_2411

pentose phosphate pathway (partial)
1. D-Ribulose-5-phosphate 3-epimerase (rxn01116_c0), EC 5.1.3.1
   D-Ribulose5-phosphate <=> D-Xylulose5-phosphate  (cytosol)
   Genes: k141_7305_3049_2411
2. Ribulose Phosphate 3 Epimerase (rxn33862_c0), EC 5.1.3.1
   L-ribulose-5-phosphate <=> L-Xylulose 5-phosphate  (cytosol)
   Genes: k141_7305_3049_2411

D-galacturonate degradation I
1. ATP:2-dehydro-3-deoxy-D-gluconate 6-phosphotransferase (rxn01123_c0), EC 2.7.1.178, 2.7.1.45
   ATP + 2-keto-3-deoxygluconate => H+ + ADP + 2-Keto-3-deoxy-6-phosphogluconate  (cytosol)
   Genes: k141_68642_1901_2872
2. ATP:2-dehydro-3-deoxy-D-gluconate 6-phosphotransferase (rxn15220_c0), EC 2.7.1.178, 2.7.1.45
   ATP + 2-keto-3-deoxygluconate => H+ + ADP + 2-Dehydro-3-deoxy-D-galactonate 6-phosphate  (cytosol)
   Genes: k141_68642_1901_2872

alginate degradation
1. ATP:2-dehydro-3-deoxy-D-gluconate 6-phosphotransferase (rxn01123_c0), EC 2.7.1.178, 2.7.1.45
   ATP + 2-keto-3-deoxygluconate => H+ + ADP + 2-Keto-3-deoxy-6-phosphogluconate  (cytosol)
   Genes: k141_68642_1901_2872
2. ATP:2-dehydro-3-deoxy-D-gluconate 6-phosphotransferase (rxn15220_c0), EC 2.7.1.178, 2.7.1.45
   ATP + 2-keto-3-deoxygluconate => H+ + ADP + 2-Dehydro-3-deoxy-D-galactonate 6-phosphate  (cytosol)
   Genes: k141_68642_1901_2872

D-fructuronate degradation
1. ATP:2-dehydro-3-deoxy-D-gluconate 6-phosphotransferase (rxn01123_c0), EC 2.7.1.178, 2.7.1.45
   ATP + 2-keto-3-deoxygluconate => H+ + ADP + 2-Keto-3-deoxy-6-phosphogluconate  (cytosol)
   Genes: k141_68642_1901_2872
2. ATP:2-dehydro-3-deoxy-D-gluconate 6-phosphotransferase (rxn15220_c0), EC 2.7.1.178, 2.7.1.45
   ATP + 2-keto-3-deoxygluconate => H+ + ADP + 2-Dehydro-3-deoxy-D-galactonate 6-phosphate  (cytosol)
   Genes: k141_68642_1901_2872

2-deoxy-D-glucose 6-phosphate degradation
1. 2-Dehydro-3-deoxy-D-gluconate:NAD+ 5-oxidoreductase (rxn01124_c0), EC 1.1.1.125
   NAD + 2-keto-3-deoxygluconate <=> H+ + NADH + 2,5-Diketo-3-deoxy-D-gluconate  (cytosol)
   Genes: k141_68642_1018_1848
2. 2-deoxy-D-gluconate 3-dehydrogenase (rxn02842_c0), EC 1.1.1.125
   NAD + 2-Deoxy-D-gluconate <=> H+ + NADH + 3-Dehydro-2-deoxy-D-gluconate  (cytosol)
   Genes: k141_68642_1018_1848

trehalose degradation VI (periplasmic)
1. D-glucose 1-epimerase (rxn01171_c0), EC 5.1.3.3
   D-Glucose <=> beta-D-Glucose  (cytosol)
   Genes: k141_96793_3176_4222
2. aldose-1-epimerase (rxn08582_c0), EC 5.1.3.3
   beta D-Galactose <=> Galactose  (cytosol)
   Genes: k141_96793_3176_4222

purine nucleobases degradation I (anaerobic)
1. 5,10-Methenyltetrahydrofolate 5-hydrolase(decyclizing) (rxn01211_c0), EC 3.5.4.9
   H2O + 5-10-Methenyltetrahydrofolate <=> H+ + 10-Formyltetrahydrofolate  (cytosol)
   Genes: k141_14278_6268_7104

tetrahydrofolate salvage from 5,10-methenyltetrahydrofolate
1. 5,10-Methenyltetrahydrofolate 5-hydrolase(decyclizing) (rxn01211_c0), EC 3.5.4.9
   H2O + 5-10-Methenyltetrahydrofolate <=> H+ + 10-Formyltetrahydrofolate  (cytosol)
   Genes: k141_14278_6268_7104
2. 10-Formyltetrahydrofolate:5'-phosphoribosylglycinamide formyltransferase (rxn03004_c0), EC 2.1.2.2
   10-Formyltetrahydrofolate + GAR <=> H+ + Tetrahydrofolate + N-Formyl-GAR  (cytosol)
   Genes: k141_85751_2456_1848

pyrimidine deoxyribonucleotides biosynthesis from CTP
1. dCMP aminohydrolase (rxn01217_c0), EC 3.5.4.12
   H+ + H2O + dCMP => NH3 + dUMP  (cytosol)
   Genes: k141_142273_1348_1785
2. dCMP deaminase (CMP) (rxn10054_c0), EC 3.5.4.12
   H+ + H2O + CMP => UMP + NH3  (cytosol)
   Genes: k141_142273_1348_1785

chorismate biosynthesis from 3-dehydroquinate
1. Phosphoenolpyruvate:3-phosphoshikimate 5-O-(1-carboxyvinyl)-transferase (rxn02476_c0), EC 2.5.1.19
   Phosphoenolpyruvate + 3-phosphoshikimate <=> Phosphate + 5-O--1-Carboxyvinyl-3-phosphoshikimate  (cytosol)
   Genes: k141_24378_8910_10112
2. 5-O-(1-Carboxyvinyl)-3-phosphoshikimate phosphate-lyase (chorismate-forming) (rxn01255_c0), EC 4.2.3.5, 4.6.1.4
   5-O--1-Carboxyvinyl-3-phosphoshikimate => Phosphate + Chorismate  (cytosol)
   Genes: k141_24378_6680_7810

NAD salvage pathway I (PNC VI cycle)
1. Nicotinate D-ribonucleotide:diphosphate phosphoribosyltransferase (rxn01265_c0), EC 6.3.4.21, 2.4.2.11
   PRPP + Niacin => PPi + Nicotinate ribonucleotide  (cytosol)
   Genes: k141_35320_5601_4180
2. nicotinic acid mononucleotide pyrophosphorylase (rxn08981_c0), EC 6.3.4.21, 2.4.2.11
   H2O + ATP + PRPP + Niacin => H+ + PPi + ADP + Phosphate + Nicotinate ribonucleotide  (cytosol)
   Genes: k141_35320_5601_4180

L-tyrosine biosynthesis II
1. L-arogenate:2-oxoglutarate aminotransferase (rxn01270_c0), EC 2.6.1.78
   Oxaloacetate + Pretyrosine <=> L-Aspartate + Prephenate  (cytosol)
   Genes: k141_181989_7388_6237
2. L-arogenate:2-oxoglutarate aminotransferase (rxn05036_c0), EC 2.6.1.79
   2-Oxoglutarate + Pretyrosine <=> L-Glutamate + Prephenate  (cytosol)
   Genes: k141_181989_7385_6228

L-phenylalanine biosynthesis II
1. L-arogenate:2-oxoglutarate aminotransferase (rxn01270_c0), EC 2.6.1.78
   Oxaloacetate + Pretyrosine <=> L-Aspartate + Prephenate  (cytosol)
   Genes: k141_181989_7388_6237
2. L-arogenate:2-oxoglutarate aminotransferase (rxn05036_c0), EC 2.6.1.79
   2-Oxoglutarate + Pretyrosine <=> L-Glutamate + Prephenate  (cytosol)
   Genes: k141_181989_7385_6228

L-tyrosine biosynthesis III
1. L-arogenate:2-oxoglutarate aminotransferase (rxn01270_c0), EC 2.6.1.78
   Oxaloacetate + Pretyrosine <=> L-Aspartate + Prephenate  (cytosol)
   Genes: k141_181989_7388_6237
2. L-arogenate:2-oxoglutarate aminotransferase (rxn05036_c0), EC 2.6.1.79
   2-Oxoglutarate + Pretyrosine <=> L-Glutamate + Prephenate  (cytosol)
   Genes: k141_181989_7385_6228

pyrimidine ribonucleosides degradation
1. Uridine:phosphate alpha-D-ribosyltransferase (rxn01366_c0), EC 2.4.2.2, 2.4.2.3
   Phosphate + Uridine <=> Uracil + Ribose 1-phosphate  (cytosol)
   Genes: k141_2346_23025_24305 or k141_60914_5815_4622
2. 5-fluorouridine:phosphate alpha-D-ribosyltransferase (rxn11757_c0), EC 2.4.2.2, 2.4.2.3
   Ribose 1-phosphate + 5-FU <=> Phosphate + 5-Fluorouridine  (cytosol)
   Genes: k141_2346_23025_24305 or k141_60914_5815_4622

L-lysine biosynthesis V
1. L-2-Aminoadipate:2-oxoglutarate aminotransferase (rxn01423_c0), EC 2.6.1.39
   2-Oxoglutarate + L-2-Aminoadipate <=> L-Glutamate + 2-Oxoadipate  (cytosol)
   Genes: k141_181989_7385_6228

L-lysine degradation V
1. L-2-Aminoadipate:2-oxoglutarate aminotransferase (rxn01423_c0), EC 2.6.1.39
   2-Oxoglutarate + L-2-Aminoadipate <=> L-Glutamate + 2-Oxoadipate  (cytosol)
   Genes: k141_181989_7385_6228

urea cycle
1. L-Citrulline:L-aspartate ligase (AMP-forming) (rxn01434_c0), EC 6.3.4.5
   ATP + L-Aspartate + Citrulline => 2 H+ + PPi + AMP + L-Argininosuccinate  (cytosol)
   Genes: k141_97478_4918_4001

L-arginine biosynthesis IV (archaebacteria)
1. L-Citrulline:L-aspartate ligase (AMP-forming) (rxn01434_c0), EC 6.3.4.5
   ATP + L-Aspartate + Citrulline => 2 H+ + PPi + AMP + L-Argininosuccinate  (cytosol)
   Genes: k141_97478_4918_4001

dTDP-D-forosamine biosynthesis
1. dTTP:alpha-D-glucose-1-phosphate thymidylyltransferase (rxn01675_c0), EC 2.7.7.24
   Glucose-1-phosphate + TTP <=> PPi + dTDPglucose  (cytosol)
   Genes: k141_84209_284_1159
2. dTDPglucose 4,6-hydro-lyase (rxn01997_c0), EC 4.2.1.46
   dTDPglucose => H2O + dTDP-4-oxo-6-deoxy-D-glucose  (cytosol)
   Genes: k141_84209_1168_2142

dTDP-D-desosamine biosynthesis
1. dTTP:alpha-D-glucose-1-phosphate thymidylyltransferase (rxn01675_c0), EC 2.7.7.24
   Glucose-1-phosphate + TTP <=> PPi + dTDPglucose  (cytosol)
   Genes: k141_84209_284_1159
2. dTDPglucose 4,6-hydro-lyase (rxn01997_c0), EC 4.2.1.46
   dTDPglucose => H2O + dTDP-4-oxo-6-deoxy-D-glucose  (cytosol)
   Genes: k141_84209_1168_2142

dTDP-3-acetamido-alpha-D-fucose biosynthesis
1. dTTP:alpha-D-glucose-1-phosphate thymidylyltransferase (rxn01675_c0), EC 2.7.7.24
   Glucose-1-phosphate + TTP <=> PPi + dTDPglucose  (cytosol)
   Genes: k141_84209_284_1159
2. dTDPglucose 4,6-hydro-lyase (rxn01997_c0), EC 4.2.1.46
   dTDPglucose => H2O + dTDP-4-oxo-6-deoxy-D-glucose  (cytosol)
   Genes: k141_84209_1168_2142

dTDP-D-olivose, dTDP-D-oliose and dTDP-D-mycarose biosynthesis
1. dTTP:alpha-D-glucose-1-phosphate thymidylyltransferase (rxn01675_c0), EC 2.7.7.24
   Glucose-1-phosphate + TTP <=> PPi + dTDPglucose  (cytosol)
   Genes: k141_84209_284_1159
2. dTDPglucose 4,6-hydro-lyase (rxn01997_c0), EC 4.2.1.46
   dTDPglucose => H2O + dTDP-4-oxo-6-deoxy-D-glucose  (cytosol)
   Genes: k141_84209_1168_2142

dTDP-L-olivose biosynthesis
1. dTTP:alpha-D-glucose-1-phosphate thymidylyltransferase (rxn01675_c0), EC 2.7.7.24
   Glucose-1-phosphate + TTP <=> PPi + dTDPglucose  (cytosol)
   Genes: k141_84209_284_1159
2. dTDPglucose 4,6-hydro-lyase (rxn01997_c0), EC 4.2.1.46
   dTDPglucose => H2O + dTDP-4-oxo-6-deoxy-D-glucose  (cytosol)
   Genes: k141_84209_1168_2142

dTDP-L-mycarose biosynthesis
1. dTTP:alpha-D-glucose-1-phosphate thymidylyltransferase (rxn01675_c0), EC 2.7.7.24
   Glucose-1-phosphate + TTP <=> PPi + dTDPglucose  (cytosol)
   Genes: k141_84209_284_1159
2. dTDPglucose 4,6-hydro-lyase (rxn01997_c0), EC 4.2.1.46
   dTDPglucose => H2O + dTDP-4-oxo-6-deoxy-D-glucose  (cytosol)
   Genes: k141_84209_1168_2142

dTDP-L-megosamine biosynthesis
1. dTTP:alpha-D-glucose-1-phosphate thymidylyltransferase (rxn01675_c0), EC 2.7.7.24
   Glucose-1-phosphate + TTP <=> PPi + dTDPglucose  (cytosol)
   Genes: k141_84209_284_1159
2. dTDPglucose 4,6-hydro-lyase (rxn01997_c0), EC 4.2.1.46
   dTDPglucose => H2O + dTDP-4-oxo-6-deoxy-D-glucose  (cytosol)
   Genes: k141_84209_1168_2142

dTDP-4-O-demethyl-beta-L-noviose biosynthesis
1. dTTP:alpha-D-glucose-1-phosphate thymidylyltransferase (rxn01675_c0), EC 2.7.7.24
   Glucose-1-phosphate + TTP <=> PPi + dTDPglucose  (cytosol)
   Genes: k141_84209_284_1159
2. dTDPglucose 4,6-hydro-lyase (rxn01997_c0), EC 4.2.1.46
   dTDPglucose => H2O + dTDP-4-oxo-6-deoxy-D-glucose  (cytosol)
   Genes: k141_84209_1168_2142

dTDP-D-beta-fucofuranose biosynthesis
1. dTTP:alpha-D-glucose-1-phosphate thymidylyltransferase (rxn01675_c0), EC 2.7.7.24
   Glucose-1-phosphate + TTP <=> PPi + dTDPglucose  (cytosol)
   Genes: k141_84209_284_1159
2. dTDPglucose 4,6-hydro-lyase (rxn01997_c0), EC 4.2.1.46
   dTDPglucose => H2O + dTDP-4-oxo-6-deoxy-D-glucose  (cytosol)
   Genes: k141_84209_1168_2142

dTDP-N-acetylthomosamine biosynthesis
1. dTTP:alpha-D-glucose-1-phosphate thymidylyltransferase (rxn01675_c0), EC 2.7.7.24
   Glucose-1-phosphate + TTP <=> PPi + dTDPglucose  (cytosol)
   Genes: k141_84209_284_1159
2. dTDPglucose 4,6-hydro-lyase (rxn01997_c0), EC 4.2.1.46
   dTDPglucose => H2O + dTDP-4-oxo-6-deoxy-D-glucose  (cytosol)
   Genes: k141_84209_1168_2142

dTDP-N-acetylviosamine biosynthesis
1. dTTP:alpha-D-glucose-1-phosphate thymidylyltransferase (rxn01675_c0), EC 2.7.7.24
   Glucose-1-phosphate + TTP <=> PPi + dTDPglucose  (cytosol)
   Genes: k141_84209_284_1159
2. dTDPglucose 4,6-hydro-lyase (rxn01997_c0), EC 4.2.1.46
   dTDPglucose => H2O + dTDP-4-oxo-6-deoxy-D-glucose  (cytosol)
   Genes: k141_84209_1168_2142

dTDP-3-acetamido-3,6-dideoxy-alpha-D-glucose biosynthesis
1. dTTP:alpha-D-glucose-1-phosphate thymidylyltransferase (rxn01675_c0), EC 2.7.7.24
   Glucose-1-phosphate + TTP <=> PPi + dTDPglucose  (cytosol)
   Genes: k141_84209_284_1159
2. dTDPglucose 4,6-hydro-lyase (rxn01997_c0), EC 4.2.1.46
   dTDPglucose => H2O + dTDP-4-oxo-6-deoxy-D-glucose  (cytosol)
   Genes: k141_84209_1168_2142

dTDP-6-deoxy-alpha-D-allose biosynthesis
1. dTTP:alpha-D-glucose-1-phosphate thymidylyltransferase (rxn01675_c0), EC 2.7.7.24
   Glucose-1-phosphate + TTP <=> PPi + dTDPglucose  (cytosol)
   Genes: k141_84209_284_1159
2. dTDPglucose 4,6-hydro-lyase (rxn01997_c0), EC 4.2.1.46
   dTDPglucose => H2O + dTDP-4-oxo-6-deoxy-D-glucose  (cytosol)
   Genes: k141_84209_1168_2142

dTDP-alpha-D-mycaminose biosynthesis
1. dTTP:alpha-D-glucose-1-phosphate thymidylyltransferase (rxn01675_c0), EC 2.7.7.24
   Glucose-1-phosphate + TTP <=> PPi + dTDPglucose  (cytosol)
   Genes: k141_84209_284_1159
2. dTDPglucose 4,6-hydro-lyase (rxn01997_c0), EC 4.2.1.46
   dTDPglucose => H2O + dTDP-4-oxo-6-deoxy-D-glucose  (cytosol)
   Genes: k141_84209_1168_2142

dTDP-beta-L-4-epi-vancosamine biosynthesis
1. dTTP:alpha-D-glucose-1-phosphate thymidylyltransferase (rxn01675_c0), EC 2.7.7.24
   Glucose-1-phosphate + TTP <=> PPi + dTDPglucose  (cytosol)
   Genes: k141_84209_284_1159
2. dTDPglucose 4,6-hydro-lyase (rxn01997_c0), EC 4.2.1.46
   dTDPglucose => H2O + dTDP-4-oxo-6-deoxy-D-glucose  (cytosol)
   Genes: k141_84209_1168_2142

dTDP-beta-L-digitoxose biosynthesis
1. dTTP:alpha-D-glucose-1-phosphate thymidylyltransferase (rxn01675_c0), EC 2.7.7.24
   Glucose-1-phosphate + TTP <=> PPi + dTDPglucose  (cytosol)
   Genes: k141_84209_284_1159
2. dTDPglucose 4,6-hydro-lyase (rxn01997_c0), EC 4.2.1.46
   dTDPglucose => H2O + dTDP-4-oxo-6-deoxy-D-glucose  (cytosol)
   Genes: k141_84209_1168_2142

dTDP-D-ravidosamine and dTDP-4-acetyl-D-ravidosamine biosynthesis
1. dTTP:alpha-D-glucose-1-phosphate thymidylyltransferase (rxn01675_c0), EC 2.7.7.24
   Glucose-1-phosphate + TTP <=> PPi + dTDPglucose  (cytosol)
   Genes: k141_84209_284_1159
2. dTDPglucose 4,6-hydro-lyase (rxn01997_c0), EC 4.2.1.46
   dTDPglucose => H2O + dTDP-4-oxo-6-deoxy-D-glucose  (cytosol)
   Genes: k141_84209_1168_2142

dTDP-L-daunosamine biosynthesis
1. dTTP:alpha-D-glucose-1-phosphate thymidylyltransferase (rxn01675_c0), EC 2.7.7.24
   Glucose-1-phosphate + TTP <=> PPi + dTDPglucose  (cytosol)
   Genes: k141_84209_284_1159
2. dTDPglucose 4,6-hydro-lyase (rxn01997_c0), EC 4.2.1.46
   dTDPglucose => H2O + dTDP-4-oxo-6-deoxy-D-glucose  (cytosol)
   Genes: k141_84209_1168_2142

dTDP-sibirosamine biosynthesis
1. dTTP:alpha-D-glucose-1-phosphate thymidylyltransferase (rxn01675_c0), EC 2.7.7.24
   Glucose-1-phosphate + TTP <=> PPi + dTDPglucose  (cytosol)
   Genes: k141_84209_284_1159
2. dTDPglucose 4,6-hydro-lyase (rxn01997_c0), EC 4.2.1.46
   dTDPglucose => H2O + dTDP-4-oxo-6-deoxy-D-glucose  (cytosol)
   Genes: k141_84209_1168_2142

phenylacetate degradation I (aerobic)
1. Phenylacetate:CoA ligase (rxn01842_c0), EC 6.2.1.30, 6.2.1.21
   ATP + CoA + PACT => 2 H+ + PPi + AMP + Phenylacetyl-CoA  (cytosol)
   Genes: k141_148950_2604_1336

phenylacetate degradation II (anaerobic)
1. Phenylacetate:CoA ligase (rxn01842_c0), EC 6.2.1.30, 6.2.1.21
   ATP + CoA + PACT => 2 H+ + PPi + AMP + Phenylacetyl-CoA  (cytosol)
   Genes: k141_148950_2604_1336

1,2-propanediol biosynthesis from lactate (engineered)
1. Propane-1,2-diol:NAD+ 1-oxidoreductase (rxn01879_c0), EC 1.1.1.21, 1.1.1.139
   NADP + 1,2-Propanediol <=> H+ + NADPH + Lactaldehyde  (cytosol)
   Genes: k141_85355_1483_2268
2. Propane-1,2-diol:NAD+ 1-oxidoreductase (rxn15345_c0), EC 1.1.1.21, 1.1.1.139
   NADP + (2S)-propane-1,2-diol <=> H+ + NADPH + L-Lactaldehyde  (cytosol)
   Genes: k141_85355_1483_2268

L-histidine biosynthesis
1. L-Histidinol-phosphate phosphohydrolase (rxn02160_c0), EC 3.1.3.15
   H2O + L-histidinol-phosphate => Phosphate + L-Histidinol  (cytosol)
   Genes: k141_122913_1863_1048
2. 5-Amino-2-oxopentanoate:2-oxoglutarate aminotransferase (rxn02320_c0), EC 2.6.1.9
   2-Oxoglutarate + L-histidinol-phosphate <=> L-Glutamate + imidazole acetol-phosphate  (cytosol)
   Genes: k141_36051_1065_2117

3-dehydroquinate biosynthesis I
1. 2-Dehydro-3-deoxy-D-arabino-heptonate 7-phosphate phosphate-lyase (cyclyzing) (rxn02212_c0), EC 4.2.3.4, 4.6.1.3
   DAHP => Phosphate + 5-Dehydroquinate  (cytosol)
   Genes: k141_24378_7828_8652

galactitol degradation
1. ATP:D-tagatose-6-phosphate 1-phosphotransferase (rxn02314_c0), EC 2.7.1.11
   ATP + D-Tagatose 6-phosphate => H+ + ADP + D-Tagatose 1,6-biphosphate  (cytosol)
   Genes: k141_135736_10319_11275 or k141_49858_12609_11554

lactose and galactose degradation I
1. ATP:D-tagatose-6-phosphate 1-phosphotransferase (rxn02314_c0), EC 2.7.1.11
   ATP + D-Tagatose 6-phosphate => H+ + ADP + D-Tagatose 1,6-biphosphate  (cytosol)
   Genes: k141_135736_10319_11275 or k141_49858_12609_11554

fructose degradation
1. ATP:D-tagatose-6-phosphate 1-phosphotransferase (rxn02314_c0), EC 2.7.1.11
   ATP + D-Tagatose 6-phosphate => H+ + ADP + D-Tagatose 1,6-biphosphate  (cytosol)
   Genes: k141_135736_10319_11275 or k141_49858_12609_11554

N-acetyl-D-galactosamine degradation
1. ATP:D-tagatose-6-phosphate 1-phosphotransferase (rxn02314_c0), EC 2.7.1.11
   ATP + D-Tagatose 6-phosphate => H+ + ADP + D-Tagatose 1,6-biphosphate  (cytosol)
   Genes: k141_135736_10319_11275 or k141_49858_12609_11554

D-galactosamine and N-acetyl-D-galactosamine degradation
1. ATP:D-tagatose-6-phosphate 1-phosphotransferase (rxn02314_c0), EC 2.7.1.11
   ATP + D-Tagatose 6-phosphate => H+ + ADP + D-Tagatose 1,6-biphosphate  (cytosol)
   Genes: k141_135736_10319_11275 or k141_49858_12609_11554

L-proline biosynthesis I
1. L-glutamate-5-semialdehyde:NADP+ 5-oxidoreductase (phosphorylating) (rxn02373_c0), EC 1.2.1.41
   H+ + NADPH + L-Glutamyl 5-phosphate => NADP + Phosphate + L-Glutamate5-semialdehyde  (cytosol)
   Genes: k141_88920_2624_1437
2. (S)-4-Amino-5-oxopentanoate:NADP+ 5-oxidoreductase (rxn02990_c0), EC 1.2.1.41
   NADPH + L-Glutamyl 1-phosphate => NADP + Phosphate + L-Glutamate1-semialdehyde  (cytosol)
   Genes: k141_88920_2624_1437

NAD biosynthesis from 2-amino-3-carboxymuconate semialdehyde
1. Nicotinate-nucleotide:pyrophosphate phosphoribosyltransferase (carboxylating) (rxn02402_c0), EC 2.4.2.19
   H+ + PRPP + Quinolinate => CO2 + PPi + Nicotinate ribonucleotide  (cytosol)
   Genes: k141_21050_2817_2008

NAD de novo biosynthesis IV (anaerobic)
1. glycerone phosphate:iminosuccinate alkyltransferase (cyclizing) (rxn02988_c0), EC 2.5.1.72
   Iminoaspartate + Glycerone-phosphate => 2 H2O + Phosphate + Quinolinate  (cytosol)
   Genes: k141_124809_1115_225
2. Nicotinate-nucleotide:pyrophosphate phosphoribosyltransferase (carboxylating) (rxn02402_c0), EC 2.4.2.19
   H+ + PRPP + Quinolinate => CO2 + PPi + Nicotinate ribonucleotide  (cytosol)
   Genes: k141_21050_2817_2008

NAD de novo biosynthesis III
1. glycerone phosphate:iminosuccinate alkyltransferase (cyclizing) (rxn02988_c0), EC 2.5.1.72
   Iminoaspartate + Glycerone-phosphate => 2 H2O + Phosphate + Quinolinate  (cytosol)
   Genes: k141_124809_1115_225
2. Nicotinate-nucleotide:pyrophosphate phosphoribosyltransferase (carboxylating) (rxn02402_c0), EC 2.4.2.19
   H+ + PRPP + Quinolinate => CO2 + PPi + Nicotinate ribonucleotide  (cytosol)
   Genes: k141_21050_2817_2008

L-serine biosynthesis I
1. 3-Phosphoserine:2-oxoglutarate aminotransferase (rxn02914_c0), EC 2.6.1.52
   2-Oxoglutarate + phosphoserine <=> L-Glutamate + 3-Phosphonooxypyruvate  (cytosol)
   Genes: k141_181484_1332_262
2. O-Phospho-4-hydroxy-L-threonine:2-oxoglutarate aminotransferase (rxn03445_c0), EC 2.6.1.52
   2-Oxoglutarate + 4-(Phosphonooxy)-threonine <=> L-Glutamate + 2-Oxo-3-hydroxy-4-phosphobutanoate  (cytosol)
   Genes: k141_181484_1332_262

inosine-5'-phosphate biosynthesis I
1. 1-(5-Phosphoribosyl)-5-amino-4-carboxyimidazole:L-aspartate ligase (ADP-forming) (rxn03147_c0), EC 6.3.2.6
   ATP + L-Aspartate + 5'-Phosphoribosyl-4-carboxy-5-aminoimidazole => H+ + ADP + Phosphate + SAICAR  (cytosol)
   Genes: k141_131171_1_588

IMPSYN-HIGH-HCO3
1. 1-(5-Phosphoribosyl)-5-amino-4-carboxyimidazole:L-aspartate ligase (ADP-forming) (rxn03147_c0), EC 6.3.2.6
   ATP + L-Aspartate + 5'-Phosphoribosyl-4-carboxy-5-aminoimidazole => H+ + ADP + Phosphate + SAICAR  (cytosol)
   Genes: k141_131171_1_588

sulfoacetaldehyde degradation I
1. acetyl-phosphate:sulfite S-acetyltransferase (acyl-phosphate hydrolysing, 2-oxoethyl-forming) (rxn03923_c0), EC 2.3.3.15, 4.4.1.12
   Phosphate + Sulfoacetaldehyde => Sulfite + Acetylphosphate  (cytosol)
   Genes: k141_161910_2_1450

sulfolactate degradation II
1. acetyl-phosphate:sulfite S-acetyltransferase (acyl-phosphate hydrolysing, 2-oxoethyl-forming) (rxn03923_c0), EC 2.3.3.15, 4.4.1.12
   Phosphate + Sulfoacetaldehyde => Sulfite + Acetylphosphate  (cytosol)
   Genes: k141_161910_2_1450

arsenate detoxification I
1. phosphate-transporting ATPase (rxn05145_c0), EC 3.6.3.27, 3.A.1.7.-, 7.3.2.1
   H2O [cytosol] + ATP [cytosol] + Phosphate [extracellular space] => H+ [cytosol] + ADP [cytosol] + 2 Phosphate [cytosol]
   Genes: k141_48997_6367_5363
2. ATP phosphohydrolase (ferric-ion-transporting) (rxn05195_c0), EC 3.6.3.30, 7.2.2.e
   H2O [cytosol] + ATP [cytosol] + fe3 [extracellular space] => H+ [cytosol] + ADP [cytosol] + Phosphate [cytosol] + fe3 [cytosol]
   Genes: k141_137308_3427_4197 or k141_14882_2906_1653 or k141_161275_1815_118 or k141_173299_2075_3877 or k141_174783_1752_3893

PI-ABC-TRANS
1. phosphate-transporting ATPase (rxn05145_c0), EC 3.6.3.27, 3.A.1.7.-, 7.3.2.1
   H2O [cytosol] + ATP [cytosol] + Phosphate [extracellular space] => H+ [cytosol] + ADP [cytosol] + 2 Phosphate [cytosol]
   Genes: k141_48997_6367_5363

molybdenum cofactor biosynthesis
1. ABC-type manganese permease complex (rxn05149_c0), EC 3.6.3.35, 3.A.1.15.-, 7.2.2.c
   H2O [cytosol] + ATP [cytosol] + Mn2+ [extracellular space] => H+ [cytosol] + ADP [cytosol] + Phosphate [cytosol] + Mn2+ [cytosol]
   Genes: k141_99302_7911_10526
2. ATP phosphohydrolase (molybdate-importing) (rxn05619_c0), EC 3.6.3.29, 3.A.1.8.-
   H2O [cytosol] + ATP [cytosol] + Molybdate [extracellular space] => H+ [cytosol] + ADP [cytosol] + Phosphate [cytosol] + Molybdate [cytosol]
   Genes: k141_137308_3427_4197 or k141_48997_6367_5363

EXC-STARCH-N27
1. Maltose-ABC transport (rxn05170_c0), EC 3.6.3.18, 3.6.3.19, 3.A.1.1.-
   H2O [cytosol] + ATP [cytosol] + Maltose [extracellular space] => H+ [cytosol] + ADP [cytosol] + Phosphate [cytosol] + Maltose [cytosol]
   Genes: k141_48997_6367_5363
2. ATP phosphohydrolase (disaccharide-importing) (rxn05608_c0), EC 3.6.3.18, 7.5.2.2
   H2O [cytosol] + ATP [cytosol] + Amylotriose [extracellular space] => H+ [cytosol] + ADP [cytosol] + Phosphate [cytosol] + Amylotriose [cytosol]
   Genes: k141_48997_6367_5363

arsenate detoxification III (mycothiol)
1. ATP phosphohydrolase (ferric-ion-transporting) (rxn05195_c0), EC 3.6.3.30, 7.2.2.e
   H2O [cytosol] + ATP [cytosol] + fe3 [extracellular space] => H+ [cytosol] + ADP [cytosol] + Phosphate [cytosol] + fe3 [cytosol]
   Genes: k141_137308_3427_4197 or k141_14882_2906_1653 or k141_161275_1815_118 or k141_173299_2075_3877 or k141_174783_1752_3893

arsenate detoxification II
1. ATP phosphohydrolase (ferric-ion-transporting) (rxn05195_c0), EC 3.6.3.30, 7.2.2.e
   H2O [cytosol] + ATP [cytosol] + fe3 [extracellular space] => H+ [cytosol] + ADP [cytosol] + Phosphate [cytosol] + fe3 [cytosol]
   Genes: k141_137308_3427_4197 or k141_14882_2906_1653 or k141_161275_1815_118 or k141_173299_2075_3877 or k141_174783_1752_3893

roxarsone degradation I
1. ATP phosphohydrolase (ferric-ion-transporting) (rxn05195_c0), EC 3.6.3.30, 7.2.2.e
   H2O [cytosol] + ATP [cytosol] + fe3 [extracellular space] => H+ [cytosol] + ADP [cytosol] + Phosphate [cytosol] + fe3 [cytosol]
   Genes: k141_137308_3427_4197 or k141_14882_2906_1653 or k141_161275_1815_118 or k141_173299_2075_3877 or k141_174783_1752_3893

L-homocysteine biosynthesis
1. O3-acetyl-L-serine:thiosulfate 2-amino-2-carboxyethyltransferase (reducing, L-cysteine-forming) (rxn05733_c0), EC 2.5.1.47
   O-Acetyl-L-serine + H2S2O3 + trdrd => H+ + Acetate + L-Cysteine + Sulfite + trdox  (cytosol)
   Genes: k141_8436_3982_3143

S-methyl-5-thio-alpha-D-ribose 1-phosphate degradation II
1. O3-acetyl-L-serine:thiosulfate 2-amino-2-carboxyethyltransferase (reducing, L-cysteine-forming) (rxn05733_c0), EC 2.5.1.47
   O-Acetyl-L-serine + H2S2O3 + trdrd => H+ + Acetate + L-Cysteine + Sulfite + trdox  (cytosol)
   Genes: k141_8436_3982_3143

S-methyl-5-thio-alpha-D-ribose 1-phosphate degradation III
1. O3-acetyl-L-serine:thiosulfate 2-amino-2-carboxyethyltransferase (reducing, L-cysteine-forming) (rxn05733_c0), EC 2.5.1.47
   O-Acetyl-L-serine + H2S2O3 + trdrd => H+ + Acetate + L-Cysteine + Sulfite + trdox  (cytosol)
   Genes: k141_8436_3982_3143

acyl-[acyl-carrier protein] thioesterase pathway
1. Dodecanoyl-[acyl-carrier-protein] hydrolase (rxn06556_c0), EC 3.1.2.21
   H2O + Dodecanoyl-ACP => H+ + ACP + ddca  (cytosol)
   Genes: k141_174783_1749_3812

palmitoleate biosynthesis II (plants and bacteria)
1. Dodecanoyl-[acyl-carrier-protein] hydrolase (rxn06556_c0), EC 3.1.2.21
   H2O + Dodecanoyl-ACP => H+ + ACP + ddca  (cytosol)
   Genes: k141_174783_1749_3812

bacterial bioluminescence
1. Dodecanoyl-[acyl-carrier-protein] hydrolase (rxn06556_c0), EC 3.1.2.21
   H2O + Dodecanoyl-ACP => H+ + ACP + ddca  (cytosol)
   Genes: k141_174783_1749_3812

mycobacterial sulfolipid biosynthesis
1. Dodecanoyl-[acyl-carrier-protein] hydrolase (rxn06556_c0), EC 3.1.2.21
   H2O + Dodecanoyl-ACP => H+ + ACP + ddca  (cytosol)
   Genes: k141_174783_1749_3812

pyrimidine deoxyribonucleotide phosphorylation
1. ATP:deoxynucleoside-phosphate phosphotransferase (rxn06630_c0), EC 2.7.4.25, 2.7.4.14, 2.7.4.13
   ATP + Deoxynucleoside phosphate <=> ADP + Deoxynucleoside diphosphate  (cytosol)
   Genes: k141_121827_8148_8786

L-malate degradation I
1. malolactic enzyme (rxn11132_c0), EC 4.1.1.101
   H+ + L-Malate => CO2 + L-Lactate  (cytosol)
   Genes: k141_2346_10919_12133

L-arginine degradation IX (arginine:pyruvate transaminase pathway)
1. L-arginine:pyruvate aminotransferase (rxn11731_c0), EC 2.6.1.84
   Pyruvate + L-Arginine <=> L-Alanine + 2-Oxo-5-guanidinopentanoate  (cytosol)
   Genes: k141_181989_7385_6228

succinate fermentation to butanoate
1. succinate-semialdehyde:NADP+ oxidoreductase (CoA-acylating) (rxn16140_c0), EC 1.2.1.76
   H+ + NADPH + Succinyl-CoA <=> NADP + CoA + 4-Oxobutanoate  (cytosol)
   Genes: k141_34009_1505_213

crotonyl-CoA/ethylmalonyl-CoA/hydroxybutyryl-CoA cycle (engineered)
1. succinate-semialdehyde:NADP+ oxidoreductase (CoA-acylating) (rxn16140_c0), EC 1.2.1.76
   H+ + NADPH + Succinyl-CoA <=> NADP + CoA + 4-Oxobutanoate  (cytosol)
   Genes: k141_34009_1505_213

L-alanine biosynthesis III
1. RXN-9787 (rxn25837_c0), EC 2.8.1.7
   L-Cysteine + a [ThiI sulfur-carrier protein]-L-cysteine => L-Alanine + a ThiI persulfide  (cytosol)
   Genes: k141_95467_1491_2633
2. RXN-9788 (rxn25838_c0), EC 2.8.1.7
   a ThiI persulfide + Adenylated-ThiS-Proteins + 2 Reducedferredoxin => AMP + a [ThiI sulfur-carrier protein]-L-cysteine + C-terminal Gly-NH-CH(2)-C(O)SH residue + 2 Oxidizedferredoxin  (cytosol)
   Genes: k141_95467_1491_2633

molybdopterin biosynthesis
1. RXN-9787 (rxn25837_c0), EC 2.8.1.7
   L-Cysteine + a [ThiI sulfur-carrier protein]-L-cysteine => L-Alanine + a ThiI persulfide  (cytosol)
   Genes: k141_95467_1491_2633
2. RXN-9788 (rxn25838_c0), EC 2.8.1.7
   a ThiI persulfide + Adenylated-ThiS-Proteins + 2 Reducedferredoxin => AMP + a [ThiI sulfur-carrier protein]-L-cysteine + C-terminal Gly-NH-CH(2)-C(O)SH residue + 2 Oxidizedferredoxin  (cytosol)
   Genes: k141_95467_1491_2633

[2Fe-2S] iron-sulfur cluster biosynthesis
1. RXN-9787 (rxn25837_c0), EC 2.8.1.7
   L-Cysteine + a [ThiI sulfur-carrier protein]-L-cysteine => L-Alanine + a ThiI persulfide  (cytosol)
   Genes: k141_95467_1491_2633
2. RXN-9788 (rxn25838_c0), EC 2.8.1.7
   a ThiI persulfide + Adenylated-ThiS-Proteins + 2 Reducedferredoxin => AMP + a [ThiI sulfur-carrier protein]-L-cysteine + C-terminal Gly-NH-CH(2)-C(O)SH residue + 2 Oxidizedferredoxin  (cytosol)
   Genes: k141_95467_1491_2633

tRNA-uridine 2-thiolation and selenation (bacteria)
1. RXN-9787 (rxn25837_c0), EC 2.8.1.7
   L-Cysteine + a [ThiI sulfur-carrier protein]-L-cysteine => L-Alanine + a ThiI persulfide  (cytosol)
   Genes: k141_95467_1491_2633
2. RXN-9788 (rxn25838_c0), EC 2.8.1.7
   a ThiI persulfide + Adenylated-ThiS-Proteins + 2 Reducedferredoxin => AMP + a [ThiI sulfur-carrier protein]-L-cysteine + C-terminal Gly-NH-CH(2)-C(O)SH residue + 2 Oxidizedferredoxin  (cytosol)
   Genes: k141_95467_1491_2633

bis(guanylyl molybdopterin) cofactor sulfurylation
1. RXN-9787 (rxn25837_c0), EC 2.8.1.7
   L-Cysteine + a [ThiI sulfur-carrier protein]-L-cysteine => L-Alanine + a ThiI persulfide  (cytosol)
   Genes: k141_95467_1491_2633
2. RXN-9788 (rxn25838_c0), EC 2.8.1.7
   a ThiI persulfide + Adenylated-ThiS-Proteins + 2 Reducedferredoxin => AMP + a [ThiI sulfur-carrier protein]-L-cysteine + C-terminal Gly-NH-CH(2)-C(O)SH residue + 2 Oxidizedferredoxin  (cytosol)
   Genes: k141_95467_1491_2633

cytidylyl molybdenum cofactor sulfurylation
1. RXN-9787 (rxn25837_c0), EC 2.8.1.7
   L-Cysteine + a [ThiI sulfur-carrier protein]-L-cysteine => L-Alanine + a ThiI persulfide  (cytosol)
   Genes: k141_95467_1491_2633
2. RXN-9788 (rxn25838_c0), EC 2.8.1.7
   a ThiI persulfide + Adenylated-ThiS-Proteins + 2 Reducedferredoxin => AMP + a [ThiI sulfur-carrier protein]-L-cysteine + C-terminal Gly-NH-CH(2)-C(O)SH residue + 2 Oxidizedferredoxin  (cytosol)
   Genes: k141_95467_1491_2633